A KEGG organism pathway
Organism: Burkholderia thailandensis E444 (Prokaryotes > Bacteria > Betaproteobacteria > Burkholderia)
Genes are placed on KEGG's reference pathway by orthology. The organism may not use every step.

## Genes
  BTJ_2912: NUDIX domain protein [K08311; EC 3.6.1.-]
  eno (BTJ_299): phosphopyruvate hydratase [K01689; EC 4.2.1.11]
  pnp (BTJ_1352): polyribonucleotide nucleotidyltransferase [K00962; EC 2.7.7.8]
  BTJ_1858: hypothetical protein [K11927; EC 5.6.2.7]
  BTJ_1430: DEAD/DEAH box helicase family protein [K11927; EC 5.6.2.7]
  rnr (BTJ_953): ribonuclease R [K12573; EC 3.1.13.1]
  recQ (BTJ_2688): ATP-dependent DNA helicase RecQ [K03654; EC 5.6.2.4]
  rho (BTJ_654): transcription termination factor Rho [K03628]
  dnaK (BTJ_3069): chaperone protein DnaK [K04043]
  groL (BTJ_5238): chaperonin GroL [K04077; EC 5.6.1.7]
  groL (BTJ_3201): chaperonin GroL [K04077; EC 5.6.1.7]
  groL (BTJ_3852): chaperonin GroL [K04077; EC 5.6.1.7]
  hfq (BTJ_966): RNA chaperone Hfq [K03666]
  hfq (BTJ_675): RNA chaperone Hfq [K03666]
  ppk1 (BTJ_1180): polyphosphate kinase 1 [K00937; EC 2.7.4.1]
  ppk2 (BTJ_5408): polyphosphate kinase 2 [K22468; EC 2.7.4.34]
  pcnB (BTJ_3075): poly(A) polymerase family protein [K00970; EC 2.7.7.19]

This pathway is RNA degradation - Burkholderia thailandensis E444.
KEGG pathway btj03018
Class: Genetic Information Processing > Folding, sorting and degradation

The correct processing, quality control and turnover of cellular RNA molecules are critical to many aspects in the expression of genetic information. In eukaryotes, two major pathways of mRNA decay exist and both pathways are initiated by poly(A) shortening of the mRNA. In the 5' to 3' pathway, this is followed by decapping which then permits the 5' to 3' exonucleolytic degradation of transcripts. In the 3' to 5' pathway, the exosome, a large multisubunit complex, plays a key role. The exosome exists in archaeal cells, too. In bacteria, endoribonuclease E, a key enzyme involved in RNA decay and processing, organizes a protein complex called degradosome. RNase E or R interacts with the phosphate-dependent exoribonuclease polynucleotide phosphorylase, DEAD-box helicases, and additional factors in the RNA-degrading complex.
